One subsystem of The Consensus Genome-Scale Metabolic Model of Yeast (hongzhonglu/digital_cell_course), a genome-scale metabolic model of Saccharomyces cerevisiae S288C: 12 reactions and 1 gene.

1. GDP transport
   GDP [Golgi] ⇌ GDP [cytoplasm]

2. H+ diffusion
   H+ [cytoplasm] ⇌ H+ [Golgi]

3. water diffusion
   H2O [cytoplasm] ⇌ H2O [Golgi]

4. ceramide transport
   ceramide backbone [Golgi] → ceramide backbone [cytoplasm]
   Note: pseudo-reaction part of the SLIMEr formalism (PR #112); units in mg/gDWh

5. inositol phosphomannosylinositol phosphoceramide transport
   inositol phosphomannosylinositol phosphoceramide backbone [Golgi] → inositol phosphomannosylinositol phosphoceramide backbone [cytoplasm]
   Note: pseudo-reaction part of the SLIMEr formalism (PR #112); units in mg/gDWh

6. inositol-P-ceramide transport
   inositol-P-ceramide backbone [Golgi] → inositol-P-ceramide backbone [cytoplasm]
   Note: pseudo-reaction part of the SLIMEr formalism (PR #112); units in mg/gDWh

7. mannosylinositol phosphorylceramide transport
   mannosylinositol phosphorylceramide backbone [Golgi] → mannosylinositol phosphorylceramide backbone [cytoplasm]
   Note: pseudo-reaction part of the SLIMEr formalism (PR #112); units in mg/gDWh

8. Calcium-transporting ATPase 2 (EC 3.6.3.8) (Golgi Ca(2+)-ATPase)
   H2O [Golgi] + Ca(2+) [cytoplasm] + ATP [Golgi] → H+ [Golgi] + phosphate [Golgi] + Ca(2+) [Golgi] + ADP [Golgi]
   Genes: PMR1
   Note: added after new annotation (PR #142)

9. phosphate transport
   phosphate [cytoplasm] ⇌ phosphate [Golgi]
   Note: added after Gapfilling (PR #185); rhea:32823; unknown transporter

10. UDP transport
   UDP [cytoplasm] ⇌ UDP [Golgi]
   Note: added after Gapfilling (PR #185); unknown transporter

11. UMP transport
   UMP [cytoplasm] ⇌ UMP [Golgi]
   Note: added after Gapfilling (PR #185); rhea:27926; unknown transporter

12. UDP-N-acetyl-alpha-D-glucosamine transport
   UDP-N-acetyl-alpha-D-glucosamine [cytoplasm] ⇌ UDP-N-acetyl-alpha-D-glucosamine [Golgi]
   Note: added after Gapfilling (PR #185); seed:rxn09342; unknown transporter

Subsystem: Transport [c, g]